Amino sugar and nucleotide sugar metabolism in Actinomyces graevenitzii
Subsystem of 55565.562 (emmamglass/ProbioticsAndWomensHealth), a genome-scale metabolic model of Actinomyces graevenitzii. It holds 18 reactions and 21 genes.
The model file names no subsystems; reactions are grouped by the subsystem or pathway that their identifiers have in BiGG, VMH, KEGG or MetaCyc, so a group may be only a fragment of its pathway.
Identifiers like magx:XM1_0966 are KEGG genes, often of other species, which seem to stand in for this genome's matching genes.

- CTP + 5-acetamido-3,5-dideoxy-D-glycero-beta-D-galacto-non-2-ulopyranosonate → CMP-N-acetylneuraminate + PPi + H+ in the cytosol. CTP:N-acetylneuraminate cytidylyltransferase (EC 2.7.7.43), encoded by magx:XM1_0966.
- NeuNGc + CTP → CMP-NeuNGc + PPi + H+ in the cytosol. Ctp:N-Glycoloylneuraminate Cytidylyltransferase (EC 2.7.7.43), encoded by magx:XM1_0966.
- Chitobiose + H2O ⇌ 2 N-Acetyl-beta-D-glucosamine in the cytosol. chitobiose N-acetylglucosaminohydrolase (EC 3.2.1.52), encoded by pac:PPA1820 or stv:V470_10735 or paz:TIA2EST2_10495 or air:NCTC12972_01684.
- N-Acetyl-beta-D-glucosamine + Protein N-pros-phosphohistidine ⇌ N-Acetyl-D-glucosamine 6-phosphate + Protein histidine in the cytosol. Protein-N(pai)-phosphohistidine:sugar N(pai)-phosphotransferase (EC 2.7.1.69), encoded by ard:AXF14_08310 or acto:C3V41_00445 or ahw:NCTC11636_00870.
- H2O + N-Acetyl-D-glucosamine 6-phosphate ⇌ Acetate + D-Glucosamine phosphate in the cytosol. N-Acetyl-D-glucosamine-6-phosphate amidohydrolase (EC 3.5.1.25), encoded by acto:C3V41_05525.
- D-Glucosamine phosphate ⇌ D-Glucosamine1-phosphate in the cytosol. Phosphoglucosamine Mutase (EC 5.4.2.10), encoded by actc:CHIBA101_0630.
- Acetyl-CoA + D-Glucosamine1-phosphate → CoA + H+ + N-Acetyl-D-glucosamine1-phosphate in the cytosol. Glucosamine-1-Phosphate N-Acetyltransferase (EC 2.3.1.157), encoded by air:NCTC12972_00015.
- N-Acetyl-D-glucosamine1-phosphate + UTP ⇌ PPi + UDP-N-acetylglucosamine in the cytosol. Udp-N-Acetylglucosamine Diphosphorylase (EC 2.7.7.23), encoded by air:NCTC12972_00015.
- UDP-N-acetylglucosamine + H2O + 2 NAD ⇌ UDP-N-acetyl-D-glucosaminouronate + 2 NADH + 3 H+ in the cytosol. UDP-N-acetyl-D-glucosamine:NAD+ 6-oxidoreductase (EC 1.1.1.136), encoded by actz:CWT12_09330.
- UDP-N-acetylglucosamine ⇌ UDP-N-acetyl-D-mannosamine in the cytosol. UDP-N-acetyl-D-glucosamine 2-epimerase (EC 5.1.3.14), encoded by avc:NCTC10951_01530.
- UDP-N-acetylglucosamine + Phosphoenolpyruvate → UDP-N-acetylglucosamine enolpyruvate + Phosphate in the cytosol. Phosphoenolpyruvate:Udp-N-Acetyl-D-Glucosamine 1-Carboxyvinyl-Transferase (EC 2.5.1.7), encoded by actz:CWT12_03745 or orz:FNH13_09465.
- NADP + UDP-MurNAc ⇌ NADPH + H+ + UDP-N-acetylglucosamine enolpyruvate in the cytosol. UDP-N-acetylmuramate:NADP+ oxidoreductase (EC 1.1.1.158, 1.3.1.98), encoded by aos:AXE84_02330.
- UDP-MurNAc + NAD ⇌ NADH + H+ + UDP-N-acetylglucosamine enolpyruvate in the cytosol. UDP-N-acetylmuramate:NADP+ oxidoreductase (EC 1.1.1.158, 1.3.1.98), encoded by aos:AXE84_02330.
- H2O + D-Glucosamine phosphate ⇌ NH3 + 6-O-phosphonato-beta-D-fructofuranose in the cytosol. D-Glucosamine-6-Phosphate Aminohydrolase (Ketol Isomerizing) (EC 3.5.99.6), encoded by acq:AM609_03570.
- N-Acetyl-D-glucosamine 6-phosphate ⇌ N-Acetylmannosamine 6-phosphate in the cytosol. N-Acetyl-D-glucosamine 6-phosphate 2-epimerase (EC 5.1.3.9), encoded by aos:AXE84_00640.
- N-Acetylmannosamine 6-phosphate + H2O + Phosphoenolpyruvate → N-Acetylneuraminate 9-phosphate + Phosphate in the cytosol. Phosphoenolpyruvate:N-Acetyl-D-Mannosamine-6-Phosphate C-(1-Carboxyvinyl)Transferase (Phosphate-Hydrolysing, 2-Carboxy-2-Oxoethyl-Forming) (EC 2.5.1.56, 2.5.1.57), encoded by dfl:DFE_1272.
- N-Acetylmuramate + Protein N-pros-phosphohistidine ⇌ 2-acetamido-3-O-[(1R)-1-carboxylatoethyl]-2-deoxy-6-O-phosphonato-beta-D-glucopyranose + Protein histidine in the cytosol. Protein-N(pai)-phosphohistidine:sugar N(pai)-phosphotransferase (EC 2.7.1.69), encoded by air:NCTC12972_01234.
- UDP-L-Ara4FN + H+ + Undecaprenylphosphate ⇌ Undecaprenyl phosphate alpha-L-Ara4FN + UDP in the cytosol. Udp-4-Deoxy-4-Formamido-L-Arabinose:Undecaprenyl-Phosphate 4-Deoxy-4-Formamido-L-Arabinosyltransferase (EC 2.4.2.-, 2.7.8.30), encoded by psem:TO66_15075.

Genes: actz:CWT12_09330, magx:XM1_0966, avc:NCTC10951_01530, pac:PPA1820, stv:V470_10735, paz:TIA2EST2_10495, air:NCTC12972_01684, actz:CWT12_03745, orz:FNH13_09465, actc:CHIBA101_0630, air:NCTC12972_00015, ard:AXF14_08310, acto:C3V41_00445, ahw:NCTC11636_00870, acto:C3V41_05525, psem:TO66_15075, dfl:DFE_1272, air:NCTC12972_01234, aos:AXE84_00640, aos:AXE84_02330, acq:AM609_03570